Taurine and hypotaurine metabolism in Citrobacter portucalensis
Subsystem of 1639133.19 (emmamglass/ProbioticsAndWomensHealth), a genome-scale metabolic model of Citrobacter portucalensis. It holds 4 reactions and 8 genes.
The model file names no subsystems; reactions are grouped by the subsystem or pathway that their identifiers have in BiGG, VMH, KEGG or MetaCyc, so a group may be only a fragment of its pathway.
Gene identifiers with a prefix, such as rtg:NCTC13098_06494, appear to be sequence matches in KEGG and can belong to other species.

1. Acetyl-Coa:Phosphate Acetyltransferase, EC 2.3.1.8
   Acetyl-CoA + Phosphate <-> Acetylphosphate + CoA  (cytosol)
   Genes: rtg:NCTC13098_06494 or cyo:CD187_07675 or cyo:CD187_07035

2. Acetate Kinase (Ec:2.7.2.1), EC 2.7.2.15
   ATP + Acetate <-> ADP + Acetylphosphate  (cytosol)
   Genes: cyo:CD187_07680

3. Taurine, 2-oxoglutarate:O2 oxidoreductase (sulfite-forming), EC 1.14.11.17
   Taurine + O2 + 2-Oxoglutarate -> Aminoacetaldehyde + CO2 + Succinate + Sulfite  (cytosol)
   Genes: eoc:CE10_0333 or cpot:FOB25_05970 or cpot:FOB25_09160

4. (5-L-Glutamyl)-Peptide:Taurine 5-Glutamyltransferase, EC 2.3.2.2
   (5-L-Glutamyl)-peptide + Taurine <-> 5-Glutamyl-taurine + Peptide  (cytosol)
   Genes: cpot:FOB25_12805

Genes: rtg:NCTC13098_06494, cyo:CD187_07675, cyo:CD187_07035, eoc:CE10_0333, cpot:FOB25_05970, cpot:FOB25_09160, cpot:FOB25_12805, cyo:CD187_07680